Escherichia_coli_K12_SEED_model (yw595/SEED): Exchange and demand reactions
Organism: Escherichia coli K-12
142 reactions.

Boundary reactions, extracellular, both ways: Urea; Deoxyinosine; Thiamin; Sorbitol; HYXN; L-Phenylalanine; Maltose; L-Fucose; H2O; Deoxyuridine; D-glucose-6-phosphate; Myristic acid; GLUM; PAN; D-Serine; Cytidine; L-Glutamate; Maltopentaose; D-Ribose; Uracil; Sucrose; L-Aspartate; Xanthosine; Dihydro-3-coumaric acid; Galactose; Ornithine; Melibiose; Phosphate; Glycerol; Dulcose; D-Methionine; L-Alanine; Fe2+; Maltotetraose; Guanosine; D-Mannose; L-Histidine; L-Serine; Citrate; D-Mannitol; H+; L-Cysteine; Methyl sulfide; GABA; Xylose; D-Glucarate; L-Proline; gamma-butyrobetaine; Tartrate; Glycine; L-Arginine; indol; Butyrate; Cbl; L-Asparagine; Spermidine; L-Idonate; D-Glyceraldehyde; Cyanate; D-Mucic acid; Guanine; Niacin; Adenosine; Deoxyguanosine; Maltohexaose; Formate; Pyruvate; Allantoin; Nitrate; L-Glutamine; N-Acetyl-D-mannosamine; L-Rhamnose; DMSO; (CH3)3N; Phenylpropanoate; Uridine; Na+_Na; H2S2O3; L-Isoleucine; meso-2,6-Diaminopimelate; L-Tyrosine; Thymidine; Carnitine; Choline; Deoxycytidine; 1,2-Propanediol; D-Glucose; D-mannose-6-phosphate; (CH3)3NO; L-Fucose 1-phosphate; Fumarate; Glucuronate; L-Lactate; L-Methionine; Sulfate; D-Alanine; Succinate; D-Fructose; Amylotriose; Acetoacetate; Acetate; L-Valine; 2-keto-3-deoxygluconate; L-Threonine; Nitrite; NH3; L-Tryptophan; 2-Oxoglutarate; XAN; Neu5Ac; L-Lysine; Cytosine; Adenine; 3-Coumaric acid; Glycerone; ocdca; Taurine; L-Leucine; Deoxyadenosine; Nicotinamide ribonucleotide; D-Galactonate; O2; Palmitate; D-Lactate; Cadaverine; CO2; K+; D-Galacturonate; LACT; Glycerol-3-phosphate; BET; Ethanol; Glycolate; GLCN; TRHL; Acetaldehyde; L-Malate; N-Acetyl-D-glucosamine; L-Arabinose; Putrescine; Inosine.
Boundary reactions, cytosol, both ways: Biomass.